De Novo Triacylglycerol Biosynthesis TG(18:2(9Z,12Z)/18:4(6Z,9Z,12Z,15Z)/22:5(4Z,7Z,10Z,13Z,16Z)) (SMP0066699, PW067709)

Organism: Mus musculus
Category: Metabolic
Propagated by homology from PW025244

Description:
A triglyceride (TG, triacylglycerol, TAG, or triacylglyceride) is an ester derived from glycerol and three fatty acids. Triglycerides are the main constituents of body fat in humans and other animals, as well as vegetable fat. They are also present in the blood to enable the bidirectional transference of adipose fat and blood glucose from the liver, and are a major component of human skin oils (Wikipedia). De novo biosynthesis of triglycerides is also known as the phosphatidic acid pathway, and it is mainly associated with the liver and adipose tissue. All membrane-localized enzymes are coloured dark green in the image. First, dihydroxyacetone phosphate (or glycerone phosphate) from glycolysis is used by the cytosolic enzyme glycerol-3-phosphate dehydrogenase [NAD(+)] to synthesize sn-glycerol 3-phosphate. Second, the mitochondrial outer membrane enzyme glycerol-3-phosphate acyltransferase esterifies an acyl-group to the sn-1 position of sn-glycerol 3-phosphate to form 1-acyl-sn-glycerol 3-phosphate (lysophosphatidic acid or LPA). The next three steps are localized to the endoplasmic reticulum membrane. The enzyme 1-acyl-sn-glycerol-3-phosphate acyltransferase converts LPA into phosphatidic acid (1,2-diacyl-sn-glycerol 3-phosphate) by esterifying an acyl-group to the sn-2 position of the glycerol backbone. Next, magnesium-dependent phosphatidate phosphatase catalyzes the conversion of phosphatidic acid into diacylglycerol. Last, the enzyme diacylglycerol O-acyltransferase synthesizes triacylglycerol from diacylglycerol and a fatty acyl-CoA.

Reactions and transport:
1. NADH + Dihydroxyacetone phosphate + Hydrogen Ion => NAD + Glycerol 3-phosphate; catalyst: Glycerol-3-phosphate dehydrogenase [NAD(+)], cytoplasmic (Gpd1)
2. Linoleoyl-CoA + Glycerol 3-phosphate => Coenzyme A + LPA(18:2(9Z,12Z)/0:0); catalyst: Glycerol-3-phosphate acyltransferase 1, mitochondrial (Gpam)
3. Transport: LPA(18:2(9Z,12Z)/0:0) [Mitochondrial Outer Membrane] => LPA(18:2(9Z,12Z)/0:0) [Endoplasmic Reticulum Membrane]
4. LPA(18:2(9Z,12Z)/0:0) + Stearidonoyl-CoA => Coenzyme A + PA(18:2(9Z,12Z)/18:4(6Z,9Z,12Z,15Z)); catalyst: 1-acyl-sn-glycerol-3-phosphate acyltransferase beta (Agpat2)
5. Water + PA(18:2(9Z,12Z)/18:4(6Z,9Z,12Z,15Z)) => DG(18:2(9Z,12Z)/18:4(6Z,9Z,12Z,15Z)/0:0) + Phosphate; catalyst: Phosphatidate phosphatase LPIN1 (Lpin1)
6. DG(18:2(9Z,12Z)/18:4(6Z,9Z,12Z,15Z)/0:0) + Osbondoyl-CoA => Coenzyme A + TG(18:2(9Z,12Z)/18:4(6Z,9Z,12Z,15Z)/22:5(4Z,7Z,10Z,13Z,16Z)); catalyst: Diacylglycerol O-acyltransferase 1 (Dgat1)

Linked pathways:
Glycolysis via Dihydroxyacetone phosphate

Proteins:
Diacylglycerol O-acyltransferase 1 (Dgat1, Q9Z2A7); Glycerol-3-phosphate acyltransferase 1, mitochondrial (Gpam, Q61586); Phosphatidate phosphatase LPIN1 (Lpin1, Q91ZP3); 1-acyl-sn-glycerol-3-phosphate acyltransferase beta (Agpat2, Q8K3K7); Glycerol-3-phosphate dehydrogenase [NAD(+)], cytoplasmic (Gpd1, P13707)

Metabolites:
Coenzyme A; DG(18:2(9Z,12Z)/18:4(6Z,9Z,12Z,15Z)/0:0); Dihydroxyacetone phosphate; Glycerol 3-phosphate; Hydrogen Ion; LPA(18:2(9Z,12Z)/0:0); Linoleoyl-CoA; NAD; NADH; Osbondoyl-CoA; PA(18:2(9Z,12Z)/18:4(6Z,9Z,12Z,15Z)); Phosphate; Stearidonoyl-CoA; TG(18:2(9Z,12Z)/18:4(6Z,9Z,12Z,15Z)/22:5(4Z,7Z,10Z,13Z,16Z)); Water

References:
PMID 8944226